One subsystem of GCF_964243945.1 (pascalaldo/bigg_models_data), a genome-scale metabolic model of an organism or community that the file does not name: 14 reactions and 41 genes.
The model file names no subsystems; reactions are grouped by the subsystem or pathway that their identifiers have in BiGG, VMH, KEGG or MetaCyc, so a group may be only a fragment of its pathway.

1. Glucose 6-phosphate dehydrogenase, EC 1.1.1.363, 1.1.1.49
   D-Glucose 6-phosphate + NADP+ <-> 6-phospho-D-glucono-1,5-lactone + H+ + NADPH  (cytosol)
   Genes: CLOINNGCF_964243945_07945

2. 6-phosphogluconolactonase, EC 3.1.1.31
   6-phospho-D-glucono-1,5-lactone + H2O -> 6-Phospho-D-gluconate + H+  (cytosol)
   Genes: CLOINNGCF_964243945_07935 or CLOINNGCF_964243945_12440

3. 6-phosphogluconate dehydratase, EC 4.2.1.12
   6-Phospho-D-gluconate -> 2-Dehydro-3-deoxy-D-gluconate 6-phosphate + H2O  (cytosol)
   Genes: CLOINNGCF_964243945_11980

4. 2-dehydro-3-deoxy-phosphogluconate aldolase, EC 4.1.2.14, 4.1.2.55
   2-Dehydro-3-deoxy-D-gluconate 6-phosphate -> Glyceraldehyde 3-phosphate + Pyruvate  (cytosol)
   Genes: CLOINNGCF_964243945_10485 or CLOINNGCF_964243945_10580 or CLOINNGCF_964243945_18770 or CLOINNGCF_964243945_19410 or CLOINNGCF_964243945_21200

5. Transaldolase, EC 2.2.1.2
   Glyceraldehyde 3-phosphate + Sedoheptulose 7-phosphate <-> D-Erythrose 4-phosphate + D-Fructose 6-phosphate  (cytosol)
   Genes: CLOINNGCF_964243945_01660 or CLOINNGCF_964243945_04365 or CLOINNGCF_964243945_18385

6. Sedoheptulose 1,7-bisphosphate D-glyceraldehyde-3-phosphate-lyase, EC 4.1.2.13
   Sedoheptulose 1,7-bisphosphate <-> Dihydroxyacetone phosphate + D-Erythrose 4-phosphate  (cytosol)
   Genes: CLOINNGCF_964243945_06225 or CLOINNGCF_964243945_09800 or CLOINNGCF_964243945_10535 or CLOINNGCF_964243945_11650 or CLOINNGCF_964243945_15755 or CLOINNGCF_964243945_15810

7. Transketolase, EC 2.2.1.1
   D-Erythrose 4-phosphate + D-Xylulose 5-phosphate <-> D-Fructose 6-phosphate + Glyceraldehyde 3-phosphate  (cytosol)
   Genes: CLOINNGCF_964243945_04640 or CLOINNGCF_964243945_04645 or CLOINNGCF_964243945_09590 or CLOINNGCF_964243945_09595 or CLOINNGCF_964243945_20840 or (CLOINNGCF_964243945_20840 and CLOINNGCF_964243945_20845)

8. Transketolase, EC 2.2.1.1
   Alpha-D-Ribose 5-phosphate + D-Xylulose 5-phosphate <-> Glyceraldehyde 3-phosphate + Sedoheptulose 7-phosphate  (cytosol)
   Genes: CLOINNGCF_964243945_04640 or CLOINNGCF_964243945_04645 or CLOINNGCF_964243945_09595 or CLOINNGCF_964243945_20840 or (CLOINNGCF_964243945_20840 and CLOINNGCF_964243945_20845)

9. Phosphofructokinase (s7p), EC 2.7.1.11
   ATP + Sedoheptulose 7-phosphate -> ADP + H+ + Sedoheptulose 1,7-bisphosphate  (cytosol)
   Genes: CLOINNGCF_964243945_01065 or CLOINNGCF_964243945_12285

10. Phosphogluconate dehydrogenase, EC 1.1.1.351, 1.1.1.44
   6-Phospho-D-gluconate + NADP+ -> CO2 + NADPH + D-Ribulose 5-phosphate  (cytosol)
   Genes: CLOINNGCF_964243945_07940 or CLOINNGCF_964243945_19440

11. Ribulose 5-phosphate 3-epimerase, EC 5.1.3.1
   D-Ribulose 5-phosphate <-> D-Xylulose 5-phosphate  (cytosol)
   Genes: CLOINNGCF_964243945_06170 or CLOINNGCF_964243945_06395 or CLOINNGCF_964243945_07370 or CLOINNGCF_964243945_10635 or CLOINNGCF_964243945_17855

12. Ribose-5-phosphate isomerase, EC 5.3.1.6
   Alpha-D-Ribose 5-phosphate <-> D-Ribulose 5-phosphate  (cytosol)
   Genes: CLOINNGCF_964243945_05000 or CLOINNGCF_964243945_07950 or CLOINNGCF_964243945_11115 or CLOINNGCF_964243945_14850 or CLOINNGCF_964243945_16460 or CLOINNGCF_964243945_20955 or CLOINNGCF_964243945_20960 or (CLOINNGCF_964243945_05000 and CLOINNGCF_964243945_20955)

13. Glucose 6 phosphate isomerase, EC 5.1.3.15, 5.3.1.9
   D-Glucose 6-phosphate <-> Beta D glucose 6 phosphate  (cytosol)
   Genes: CLOINNGCF_964243945_07190

14. Beta-D-Glucose-6-phosphate NADP+ 1-oxoreductase, EC 1.1.1.363, 1.1.1.49
   Beta D glucose 6 phosphate + NADP+ -> 6-phospho-D-glucono-1,5-lactone + H+ + NADPH  (cytosol)
   Genes: CLOINNGCF_964243945_07945

Genes: CLOINNGCF_964243945_10485, CLOINNGCF_964243945_10580, CLOINNGCF_964243945_18770, CLOINNGCF_964243945_19410, CLOINNGCF_964243945_21200, CLOINNGCF_964243945_11980, CLOINNGCF_964243945_06225, CLOINNGCF_964243945_09800, CLOINNGCF_964243945_10535, CLOINNGCF_964243945_11650, CLOINNGCF_964243945_15755, CLOINNGCF_964243945_15810, CLOINNGCF_964243945_07945, CLOINNGCF_964243945_07190, CLOINNGCF_964243945_07940, CLOINNGCF_964243945_19440, CLOINNGCF_964243945_01065, CLOINNGCF_964243945_12285, CLOINNGCF_964243945_07935, CLOINNGCF_964243945_12440, CLOINNGCF_964243945_06170, CLOINNGCF_964243945_06395, CLOINNGCF_964243945_07370, CLOINNGCF_964243945_10635, CLOINNGCF_964243945_17855, CLOINNGCF_964243945_05000, CLOINNGCF_964243945_07950, CLOINNGCF_964243945_11115, CLOINNGCF_964243945_14850, CLOINNGCF_964243945_16460, CLOINNGCF_964243945_20955, CLOINNGCF_964243945_20960, CLOINNGCF_964243945_01660, CLOINNGCF_964243945_04365, CLOINNGCF_964243945_18385, CLOINNGCF_964243945_04640, CLOINNGCF_964243945_04645, CLOINNGCF_964243945_09595, CLOINNGCF_964243945_20840, CLOINNGCF_964243945_20845, CLOINNGCF_964243945_09590

Subsystem: Pentose phosphate pathway